Riboflavin metabolism in Streptococcus sp. FDAARGOS_520
Subsystem of 2420308.3 (emmamglass/PATHGENN), a genome-scale metabolic model of Streptococcus sp. FDAARGOS_520. It holds 10 reactions and 18 genes.
The model file names no subsystems; reactions are grouped by the subsystem or pathway that their identifiers have in BiGG, VMH, KEGG or MetaCyc, so a group may be only a fragment of its pathway.
The model names genes by KEGG entries, such as plen:EIM92_08715. These are probably homologs, not this organism's own genes.

1. 5-amino-6-(5-phosphoribitylamino)uracil phosphatase (rxn31834_c), EC 3.1.3.-, 3.1.3.104
   5-Amino-6--5-phosphoribitylaminouracil + H2O => 4--1-D-Ribitylamino-5-aminouracil + Phosphate  (cytosol)
   Genes: plen:EIM92_08715 or bhk:B4U37_06930 or bmet:BMMGA3_09445 or grc:GI584_04665 or vig:BKP57_17365 or eas:Entas_1330 or bso:BSNT_06749 or bae:BATR1942_15815 or pao:Pat9b_1043 or sag:SAG0362

2. 5-amino-6-(D-ribitylamino)uracil butanedionetransferase (rxn32021_c), EC 2.5.1.78
   4--1-D-Ribitylamino-5-aminouracil + 3-4-dihydroxy-2-butanone4-phosphate => 6-7-Dimethyl-8--1-D-ribityllumazine + 2 H2O + Phosphate + H+  (cytosol)
   Genes: sag:SAG0749

3. 6,7-Dimethyl-8-(1-D-ribityl)lumazine:6,7-dimethyl-8-(1-D-ribityl) (rxn32591_c), EC 2.5.1.9
   H+ + 2 6-7-Dimethyl-8--1-D-ribityllumazine => Riboflavin + 4--1-D-Ribitylamino-5-aminouracil  (cytosol)
   Genes: sag:SAG0747

4. ATP:riboflavin 5'-phosphotransferase (rxn32424_c), EC 2.7.1.26
   Riboflavin + ATP <=> FMN + ADP  (cytosol)
   Genes: clo:HMPREF0868_0253 or sbr:SY1_23010 or sag:SAG0997

5. ATP:FMN adenylyltransferase (rxn33129_c), EC 2.7.7.2
   ATP + FMN => FAD + PPi  (cytosol)
   Genes: clo:HMPREF0868_0253 or sbr:SY1_23010 or sag:SAG0997

6. Fmn Hydrolase (rxn38689_c), EC 3.1.3.-, 3.1.3.102, 3.1.3.2
   H2O + FMN => Phosphate + H+ + Riboflavin  (cytosol)
   Genes: sag:SAG0635 or eas:Entas_1330 or pao:Pat9b_1043

7. 3,4-Dihydroxy-2-butanone 4-phosphate synthase (rxn32814_c), EC 4.1.99.12
   D-Ribulose5-phosphate => 3-4-dihydroxy-2-butanone4-phosphate + Formate + H+  (cytosol)
   Genes: sag:SAG0748

8. GTP 7,8-8,9-dihydrolase (diphosphate-forming) (rxn32287_c), EC 3.5.4.25
   3 H2O + GTP => 2,5-Diamino-6-(5'-phosphoribosylamino)-4-pyrimidineone + PPi + Formate + 3 H+  (cytosol)
   Genes: sag:SAG0748

9. 2,5-Diamino-6-hydroxy-4-(5-phosphoribosylamino)-pyrimidine 2-aminohydrolase (rxn32932_c), EC 3.5.4.26
   H2O + H+ + 2,5-Diamino-6-(5'-phosphoribosylamino)-4-pyrimidineone => 5-Amino-6--5-phosphoribosylaminouracil + NH3  (cytosol)
   Genes: sag:SAG0746

10. 5-Amino-6-(5-Phosphoribitylamino)Uracil:Nadp+ 1'-Oxidoreductase (rxn33143_c), EC 1.1.1.193
   NADP + 5-Amino-6--5-phosphoribitylaminouracil <=> NADPH + H+ + 5-Amino-6--5-phosphoribosylaminouracil  (cytosol)
   Genes: sag:SAG0746

Genes: plen:EIM92_08715, bhk:B4U37_06930, bmet:BMMGA3_09445, grc:GI584_04665, vig:BKP57_17365, eas:Entas_1330, bso:BSNT_06749, bae:BATR1942_15815, pao:Pat9b_1043, sag:SAG0362, clo:HMPREF0868_0253, sbr:SY1_23010, sag:SAG0997, sag:SAG0748, sag:SAG0635, sag:SAG0749, sag:SAG0747, sag:SAG0746